SRR9205843.asm1 (Gibbons-Lab/2021_microbiome_course_data): Amino Acid Metabolism
Organism: an organism or community that the file does not name
54 reactions and 24 genes.
The model file names no subsystems; reactions are grouped by the subsystem or pathway that their identifiers have in BiGG, VMH, KEGG or MetaCyc, so a group may be only a fragment of its pathway.

1. 2-Acetolactate methylmutase
   (S)-2-Acetolactate → 2-Oxo-3-hydroxyisovalerate  (cytosol)
   Genes: k141_100_140

2. (R)-2,3-Dihydroxy-3-methylbutanoate:NADP+ oxidoreductase
   (R)-2,3-Dihydroxy-3-methylbutanoate + Nicotinamide adenine dinucleotide phosphate ⇌ 2-Oxo-3-hydroxyisovalerate + H+ + Nicotinamide adenine dinucleotide phosphate - reduced  (cytosol)
   Genes: k141_100_140

3. 2 methylbutanal dehydrogenase acid forming
   2 methylbutyraldehyde + H2O + Nicotinamide adenine dinucleotide ⇌ 2 methyl butanoic acid + 2 H+ + Nicotinamide adenine dinucleotide - reduced  (cytosol)

4. 2 methylbutanoic acid transport H symport
   2 methyl butanoic acid [cytosol] + H+ [cytosol] ⇌ 2 methyl butanoic acid [extracellular space] + H+ [extracellular space]

5. Acetolactate synthase, EC 2.2.1.6
   (S)-2-Acetolactate + Thiamine diphosphate ⇌ Hydroxy ethyl Thiamin diphosphate + Pyruvate  (cytosol)
   Genes: k141_100_143

6. O3-Acetyl-L-serine acetate-lyase (adding hydrogen sulfide)
   O-Acetyl-L-serine + Reduced thioredoxin + Thiosulfate → Acetate + L-Cysteine + Sulfite + Oxidized thioredoxin + H+  (cytosol)
   Genes: k141_18_65

7. Aspartate transaminase
   2-Oxoglutarate + L-Cysteine → L-Glutamate + Mercaptopyruvate  (cytosol)
   Genes: k141_195_6

8. Aminopeptidase
   Ala L glu L + H2O ⇌ L-Alanine + L-Glutamate  (cytosol)
   Genes: k141_100_74

9. L-alanine dehydrogenase, EC 1.4.1.1
   L-Alanine + H2O + Nicotinamide adenine dinucleotide → H+ + Nicotinamide adenine dinucleotide - reduced + Ammonium + Pyruvate  (cytosol)
   Genes: k141_18_20

10. Aminopeptidase
   Ala-Gln + H2O ⇌ L-Alanine + L-Glutamine  (cytosol)
   Genes: k141_100_74

11. Aminopeptidase
   Ala L asp L + H2O ⇌ L-Alanine + L-Aspartate  (cytosol)
   Genes: k141_100_74

12. Aminopeptidase
   H2O + H+ + Met L ala L C8H16N2O3S ⇌ L-Alanine + L-Methionine  (cytosol)
   Genes: k141_100_74

13. Aminopeptidase
   Ala-L-Thr-L + H2O ⇌ L-Alanine + L-Threonine  (cytosol)
   Genes: k141_100_74

14. Aminopeptidase
   L-alanylglycine + H2O ⇌ L-Alanine + Glycine  (cytosol)
   Genes: k141_100_74

15. Aminopeptidase
   Ala-Leu + H2O ⇌ L-Alanine + L-Leucine  (cytosol)
   Genes: k141_100_74

16. Aminopeptidase
   Ala-His + H2O ⇌ L-Alanine + L-Histidine  (cytosol)
   Genes: k141_100_74

17. Gly-Leu aminopeptidase
   Gly-Leu + H2O ⇌ Glycine + L-Leucine + H+  (cytosol)
   Genes: k141_100_74

18. Aminopeptidase
   Gly asn L + H2O ⇌ L-Asparagine + Glycine  (cytosol)
   Genes: k141_100_74

19. Aminopeptidase
   Gly asp L + H2O ⇌ L-Aspartate + Glycine  (cytosol)
   Genes: k141_100_74

20. Argininosuccinate synthase, reversible
   L-Aspartate + ATP + L-Citrulline → AMP + N(omega)-(L-Arginino)succinate + Diphosphate + H+  (cytosol)
   Genes: k141_177_411

21. L-Aspartate 2-oxoglutarate aminotransferase
   L-Arogenate + Oxaloacetate ⇌ L-Aspartate + Prephenate + H+  (cytosol)
   Genes: k141_160_103

22. Aminopeptidase
   Gly-Gln + H2O ⇌ L-Glutamine + Glycine  (cytosol)
   Genes: k141_100_74

23. Carbamoyl-phosphate synthase (glutamine-hydrolysing)
   2 ATP + L-Glutamine + H2O + Bicarbonate → 2 ADP + Carbamoyl phosphate + L-Glutamate + 2 H+ + Phosphate  (cytosol)
   Genes: k141_160_113 and k141_160_114

24. Aminopeptidase
   Gly glu L + H2O ⇌ L-Glutamate + Glycine  (cytosol)
   Genes: k141_100_74

25. Aminopeptidase
   Gly-Met + H2O ⇌ Glycine + L-Methionine  (cytosol)
   Genes: k141_100_74

26. Gly-Cys aminopeptidase
   Gly-Cys + H2O ⇌ L-Cysteine + Glycine + H+  (cytosol)
   Genes: k141_100_74

27. Gly-Phe aminopeptidase
   Gly-Phe + H2O ⇌ Glycine + L-Phenylalanine + H+  (cytosol)
   Genes: k141_100_74

28. Gly-Try aminopeptidase
   Gly-Tyr + H2O ⇌ Glycine + L-Tyrosine + H+  (cytosol)
   Genes: k141_100_74

29. Aminopeptidase
   Gly pro L C7H12N2O3 + H2O → Glycine + H+ + L-Proline  (cytosol)
   Genes: k141_100_74

30. Aminopeptidase
   H2O + Lysine-glutamine-glycine tripeptide → L-Glutamate + Glycine + L-Lysine  (cytosol)
   Genes: k141_100_74

31. Aminopeptidase
   Glycine-glycine-glutamine tripeptide + H2O → L-Glutamine + 2 Glycine  (cytosol)
   Genes: k141_100_74

32. Aminopeptidase
   H2O + Serine-glutamine-glycine tripeptide → L-Glutamate + Glycine + L-Serine  (cytosol)
   Genes: k141_100_74

33. Aspartate-semialdehyde dehydrogenase
   4-Phospho-L-aspartate + Nicotinamide adenine dinucleotide phosphate - reduced + H+ ⇌ L-Aspartate 4-semialdehyde + Nicotinamide adenine dinucleotide phosphate + Phosphate  (cytosol)
   Genes: k141_177_284

34. Carboxyspermidine dehydrogenase, EC 1.5.1.43
   L-Aspartate 4-semialdehyde + H+ + Nicotinamide adenine dinucleotide phosphate - reduced + Putrescine → Carboxyspermidine + H2O + Nicotinamide adenine dinucleotide phosphate  (cytosol)
   Genes: k141_92_74

35. Carboxynorspermidine decarboxylase, EC 4.1.1.96
   Carboxyspermidine + H+ → CO2 + Spermidine  (cytosol)
   Genes: k141_160_271

36. Chorismate synthase
   5-O-(1-Carboxyvinyl)-3-phosphoshikimate → Chorismate + Phosphate  (cytosol)
   Genes: k141_100_150

37. Cystathionine gamma-lyase
   O-Acetyl-L-serine + L-Homocysteine → Acetate + L-Cystathionine + H+  (cytosol)
   Genes: k141_234_64

38. 3-deoxy-D-arabino-heptulosonate 7-phosphate synthetase
   D-Erythrose 4-phosphate + H2O + Phosphoenolpyruvate → 2-Dehydro-3-deoxy-D-arabino-heptonate 7-phosphate + Phosphate  (cytosol)
   Genes: k141_122_229

39. Homocitrate synthase
   Acetyl-CoA + 2-Oxoglutarate + H2O + 2 H+ → Coenzyme A + 2 Hydroxybutane 1 2 4 tricarboxylate C7H7O7  (cytosol)
   Genes: k141_161_2 or k141_161_5

40. 3-isopropylmalate dehydrogenase
   3-Carboxy-2-hydroxy-4-methylpentanoate + Nicotinamide adenine dinucleotide → (2S)-2-isopropyl-3-oxosuccinate + H+ + Nicotinamide adenine dinucleotide - reduced  (cytosol)
   Genes: k141_161_6

41. (2S)-2-isopropyl-3-oxosuccinate decarboxylation (spontaneous)
   (2S)-2-isopropyl-3-oxosuccinate + H+ → 4-Methyl-2-oxopentanoate + CO2  (cytosol)

42. LL-diaminopimelate aminotransferase, EC 2.6.1.83
   LL-2,6-Diaminoheptanedioate + 2-Oxoglutarate → L-Glutamate + H2O + H+ + 2,3,4,5-Tetrahydrodipicolinate  (cytosol)
   Genes: k141_160_103

43. L-Histidinol NAD oxidoreductase
   L-Histidinol + Nicotinamide adenine dinucleotide → H+ + L-Histidinal + Nicotinamide adenine dinucleotide - reduced  (cytosol)
   Genes: k141_119_29

44. L-Histidinal NAD oxidoreductase
   H2O + L-Histidinal + Nicotinamide adenine dinucleotide → 2 H+ + L-Histidine + Nicotinamide adenine dinucleotide - reduced  (cytosol)
   Genes: k141_119_29

45. Phosphoribosyl-ATP pyrophosphatase
   H2O + 1-(5-Phosphoribosyl)-ATP → Diphosphate + 1-(5-Phosphoribosyl)-AMP + H+  (cytosol)
   Genes: k141_81_22

46. 2 oxobutanoyl coa phosphotransacetylation
   2-Methylbutanoyl-CoA + Phosphate → 2 methylbutanoyl p + Coenzyme A  (cytosol)
   Genes: k141_177_311

47. 2 methylbutanoyl p acyl kinase
   2 methylbutanoyl p + ADP → 2 methyl butanoic acid + ATP  (cytosol)
   Genes: k141_177_312

48. Isovaleryl coa phosphotransacetylation
   Isovaleryl-CoA + Phosphate → Coenzyme A + Isovaleryl phosphate  (cytosol)
   Genes: k141_177_311

49. Isovaleryl p acyl kinase
   ADP + Isovaleryl phosphate → 3 methylbutanoic acid + ATP  (cytosol)
   Genes: k141_177_312

50. Isobutyryl phosphotransacetylase
   Isobutyryl-CoA + Phosphate → Coenzyme A + Isobutyryl phosphate  (cytosol)
   Genes: k141_177_311

51. Isobutyryl p acyl kinase
   ADP + Isobutyryl phosphate → 2 methylpropanoic acid + ATP  (cytosol)
   Genes: k141_177_312

52. 2 methylpropanoic acid transport H symport
   2 methylpropanoic acid [cytosol] + H+ [cytosol] ⇌ 2 methylpropanoic acid [extracellular space] + H+ [extracellular space]

53. Shikimate kinase
   ATP + Shikimate → ADP + Shikimate 5-phosphate + H+  (cytosol)
   Genes: k141_177_53

54. Phosphoserine:homoserine phosphotransferase
   L-Homoserine + O-Phospho-L-serine → O-Phospho-L-homoserine + L-Serine  (cytosol)